Vitamin B6 metabolism in Francisella tularensis subsp. tularensis SCHU S4
Subsystem of KBase model GCF_000008985.1, a genome-scale metabolic model of Francisella tularensis subsp. tularensis SCHU S4. It holds 7 reactions and 7 genes.
The model file names no subsystems; reactions are grouped by the subsystem or pathway that their identifiers have in BiGG, VMH, KEGG or MetaCyc, so a group may be only a fragment of its pathway.

1. D-erythrose 4-phosphate:NAD+ oxidoreductase, EC 1.2.1.72
   H2O + NAD + D-Erythrose4-phosphate → NADH + 2 H+ + 4-Phosphoerythronate  (cytosol)
   Genes: FTT_1368c

2. ATP:pyridoxal 5'-phosphotransferase, EC 2.7.1.35
   ATP + Pyridoxal ⇌ ADP + Pyridoxal phosphate + H+  (cytosol)
   Genes: FTT_0288c

3. O-Phospho-4-hydroxy-L-threonine phospho-lyase (adding water), EC 4.2.3.1
   H2O + 4-(Phosphonooxy)-threonine → Phosphate + 4-Hydroxy-L-threonine  (cytosol)
   Genes: FTT_0639 and FTT_0428

4. ATP:pyridoxine 5'-phosphotransferase, EC 2.7.1.-, 2.7.1.35
   ATP + Pyridoxol ⇌ ADP + H+ + Pyridoxine phosphate  (cytosol)
   Genes: FTT_0288c

5. ATP:pyridoxal 5'-phosphotransferase, EC 2.7.1.35
   ATP + PM ⇌ ADP + H+ + Pyridoxamine phosphate  (cytosol)
   Genes: FTT_0288c

6. Pyridoxal 5-phosphate synthase
   L-Glutamine + Glyceraldehyde3-phosphate + D-Ribulose5-phosphate → 3 H2O + Phosphate + Pyridoxal phosphate + L-Glutamate + H+  (cytosol)
   Genes: FTT_0512 or FTT_0511

7. O-Phospho-4-hydroxy-L-threonine:2-oxoglutarate aminotransferase, EC 2.6.1.52
   2-Oxoglutarate + 4-(Phosphonooxy)-threonine ⇌ L-Glutamate + 2-Oxo-3-hydroxy-4-phosphobutanoate  (cytosol)
   Genes: FTT_0560c